Benzoate degradation in Paenibacillus polymyxa (strain SC2)
Subsystem of Path2Models BMID000000140438, a genome-scale metabolic model of Paenibacillus polymyxa (strain SC2). It holds 11 reactions and 9 genes.
The model assigns no subsystems; reactions are grouped by the KEGG pathway of their KEGG reaction, so a group may be only a fragment of its pathway. Arrows are two-way because the pipeline did not curate directions.

1. Acetyl-CoA:acetyl-CoA C-acetyltransferase (MNXR341_i), EC 2.3.1.16, 2.3.1.9
   CoA + acetoacetyl-CoA(4-) <=> 2 acetyl-CoA(4-)  (intracellular)
   Genes: PPSC2_c1256

2. acetaldehyde:NAD+ oxidoreductase (CoA-acetylating) (MNXR353_i), EC 1.2.1.10
   H(+) + NADH(2-) + acetyl-CoA(4-) <=> CoA + acetaldehyde + NAD(+)  (intracellular)
   Genes: PPSC2_c3256 or MetaCyc_GBY1_85_MONOMER or MetaCyc_GBY1_802_MONOMER

3. (S)-3-Hydroxybutanoyl-CoA:NADP+ oxidoreductase (MNXR5688_i), EC 1.1.1.157, 1.1.1.35
   H(+) + acetoacetyl-CoA(4-) + NADPH <=> (S)-3-hydroxybutanoyl-CoA(4-) + NADP(+)  (intracellular)
   Genes: PPSC2_c3072

4. (S)-3-Hydroxybutanoyl-CoA hydro-lyase (MNXR1863_i), EC 4.2.1.-, 4.2.1.116, 4.2.1.17, 4.2.1.55
   H2O + crotonoyl-CoA(4-) <=> (S)-3-hydroxybutanoyl-CoA(4-)  (intracellular)

5. Glutaconyl-1-CoA carboxy-lyase (MNXR8533_i), EC 1.3.8.6, 4.1.1.70
   H(+) + trans-glutaconyl-CoA <=> CO(2) + crotonoyl-CoA(4-)  (intracellular)

6. 4-Carboxymuconolactone carboxy-lyase (MNXR228_i), EC 4.1.1.44
   H(+) + 2-(carboxylatomethyl)-5-oxo-2,5-dihydro-2-furoate(2-) <=> CO(2) + 5-oxo-4,5-dihydro-2-furylacetate  (intracellular)
   Genes: PPSC2_c1792 or MetaCyc_GBY1_1877_MONOMER

7. 4-carboxymethylbut-3-en-4-olide enol-lactonohydrolase (MNXR4008_i), EC 3.1.1.24
   H2O + 5-oxo-4,5-dihydro-2-furylacetate <=> H(+) + 3-oxoadipate  (intracellular)

8. Catechol:oxygen 2,3-oxidoreductase (decyclizing) (MNXR55134_i), EC 1.13.11.2
   H(+) + 2-Hydroxymuconate semialdehyde <=> H(+) + catechol + dioxygen  (intracellular)
   Genes: MetaCyc_GBY1_5214_MONOMER

9. 2,3-dihydroxybenzenesulfonate 2,3-dioxygenase (MNXR60518_i), EC 1.13.11.2
   H2O + 2,3-dihydroxybenzenesulfonate + dioxygen <=> 2 H(+) + (3E)-2-oxohex-3-enedioate + HSO(3)(-)  (intracellular)
   Genes: MetaCyc_GBY1_5214_MONOMER

10. Protocatechuate:oxygen 3,4-oxidoreductase (decyclizing) (MNXR4119_i), EC 1.13.11.3
   2 H(+) + 3-carboxy-cis,cis-muconate(3-) <=> 3,4-dihydroxybenzoate + dioxygen  (intracellular)

11. 2-Carboxy-2,5-dihydro-5-oxofuran-2-acetate lyase (decyclizing) (MNXR3655_i), EC 5.5.1.2
   H(+) + 3-carboxy-cis,cis-muconate(3-) <=> 2-(carboxylatomethyl)-5-oxo-2,5-dihydro-2-furoate(2-)  (intracellular)
   Genes: MetaCyc_GBY1_926_MONOMER